Sphingolipid metabolism in Saccharomyces cerevisiae S288C
Subsystem of Results_151012_ethanol_0.25_iMM904_NADcorrected_1127_FTHFLm (tlawrence3/Tasmanian-Devil), a genome-scale metabolic model of Saccharomyces cerevisiae S288C. It holds 12 reactions and 2 genes.
The model file names no subsystems; reactions are grouped by the subsystem or pathway that their identifiers have in BiGG, VMH, KEGG or MetaCyc, so a group may be only a fragment of its pathway.

1. Inositol phosphorylceramide  ceramide 1  24C  phospholipase C (R_IPC124PLC_SC)
   H2O + 0.01 Inositol phosphorylceramide ceramide 1 24C yeast specific => Ceramide 1 Sphinganinen C240 + H + 1D myo Inositol 1 phosphate  (cytosol)
   Genes: ISC1 [YER019W]

2. Inositol phosphorylceramide synthase  ceramide 1  24C   yeast specific (R_IPCS124_SC)
   Ceramide 1 Sphinganinen C240 + 0.01 phosphatidyl 1D myo inositol yeast specific => 0.01 1 2 Diacylglycerol yeast specific + 0.01 Inositol phosphorylceramide ceramide 1 24C yeast specific  (cytosol)
   Genes: AUR1 [YKL004W]

3. Inositol phosphorylceramide  ceramide 1  26C  phospholipase C (R_IPC126PLC_SC)
   H2O + 0.01 Inositol phosphorylceramide ceramide 1 26C yeast specific => Ceramide 1 Sphinganinen C260 + H + 1D myo Inositol 1 phosphate  (cytosol)
   Genes: ISC1 [YER019W]

4. Inositol phosphorylceramide synthase  ceramide 1  26C   yeast specific (R_IPCS126_SC)
   Ceramide 1 Sphinganinen C260 + 0.01 phosphatidyl 1D myo inositol yeast specific => 0.01 1 2 Diacylglycerol yeast specific + 0.01 Inositol phosphorylceramide ceramide 1 26C yeast specific  (cytosol)
   Genes: AUR1 [YKL004W]

5. Inositol phosphorylceramide  ceramide 2  24C  phospholipase C (R_IPC224PLC_SC)
   H2O + 0.01 Inositol phosphorylceramide ceramide 2 24C yeast specific => Ceramide 2 Phytosphingosinen C240 + H + 1D myo Inositol 1 phosphate  (cytosol)
   Genes: ISC1 [YER019W]

6. Inositol phosphorylceramide synthase  ceramide 2  24C   yeast specific (R_IPCS224_SC)
   Ceramide 2 Phytosphingosinen C240 + 0.01 phosphatidyl 1D myo inositol yeast specific => 0.01 1 2 Diacylglycerol yeast specific + 0.01 Inositol phosphorylceramide ceramide 2 24C yeast specific  (cytosol)
   Genes: AUR1 [YKL004W]

7. Inositol phosphorylceramide  ceramide 2  26C  phospholipase C (R_IPC226PLC_SC)
   H2O + 0.01 Inositol phosphorylceramide ceramide 2 26C yeast specific => Ceramide 2 Phytosphingosinen C260 + H + 1D myo Inositol 1 phosphate  (cytosol)
   Genes: ISC1 [YER019W]

8. Inositol phosphoryceramide synthase  ceramide 2  26C   yeast specific (R_IPCS226_SC)
   Ceramide 2 Phytosphingosinen C260 + 0.01 phosphatidyl 1D myo inositol yeast specific => 0.01 1 2 Diacylglycerol yeast specific + 0.01 Inositol phosphorylceramide ceramide 2 26C yeast specific  (cytosol)
   Genes: AUR1 [YKL004W]

9. Inositol phosphorylceramide  ceramide 3  24C  phospholipase C (R_IPC324PLC_SC)
   H2O + 0.01 Inositol phosphorylceramide ceramide 3 24C yeast specific => Ceramide 3 Phytosphingosinen C240OH + H + 1D myo Inositol 1 phosphate  (cytosol)
   Genes: ISC1 [YER019W]

10. Inositol phosphorylceramide synthase  ceramide 3  24C   yeast specific (R_IPCS324_SC)
   Ceramide 3 Phytosphingosinen C240OH + 0.01 phosphatidyl 1D myo inositol yeast specific => 0.01 1 2 Diacylglycerol yeast specific + 0.01 Inositol phosphorylceramide ceramide 3 24C yeast specific  (cytosol)
   Genes: AUR1 [YKL004W]

11. Inositol phosphorylceramide  ceramide 3  26C  phospholipase C (R_IPC326PLC_SC)
   H2O + 0.01 Inositol phosphorylceramide ceramide 3 26C yeast specific => Ceramide 3 Phytosphingosinen C260OH + H + 1D myo Inositol 1 phosphate  (cytosol)
   Genes: ISC1 [YER019W]

12. Inositol phosphorylceramide synthase  ceramide 3  26C   yeast specific (R_IPCS326_SC)
   Ceramide 3 Phytosphingosinen C260OH + 0.01 phosphatidyl 1D myo inositol yeast specific => 0.01 1 2 Diacylglycerol yeast specific + 0.01 Inositol phosphorylceramide ceramide 3 26C yeast specific  (cytosol)
   Genes: AUR1 [YKL004W]